Unassigned in Gordonia terrae C-6
Subsystem of AGORA 1.03 Gordonia terrae C-6, a genome-scale metabolic model of Gordonia terrae C-6. It holds 6 reactions and 20 genes.

1. Propanoate:CoA ligase (AMP-forming) irreversible
   ATP + H+ + propionate => Propinol adenylate + Diphosphate  (cytosol)
   Genes: g.31992.CDS.4501 or g.31992.CDS.3149

2. Propinol Adenylate:Coa Ligase (AMP-Forming) Ec:6.2.1.17 Ec:6.2.1.1
   Propinol adenylate + CoA <=> AMP + H+ + Propanoyl-CoA  (cytosol)
   Genes: g.31992.CDS.3149 or g.31992.CDS.4501

3. D-Glyceraldehyde:NAD+ Oxidoreductase Ec:1.2.1.3
   D-Glyceraldehyde + H2O + NAD+ <=> D-glycerate + 2 H+ + NADH  (cytosol)
   Genes: g.31992.CDS.3913 or g.31992.CDS.129 or g.31992.CDS.1897 or g.31992.CDS.4168 or g.31992.CDS.4379 or g.31992.CDS.354 or g.31992.CDS.3760 or g.31992.CDS.3137 or g.31992.CDS.2795 or g.31992.CDS.1744 or g.31992.CDS.594 or g.31992.CDS.2097 or g.31992.CDS.288 or g.31992.CDS.2760

4. ATP:(R)-Glycerate 3-Phosphotransferase Ec:2.7.1.31
   ATP + D-glycerate => 3-Phospho-D-glycerate + ADP + H+  (cytosol)
   Genes: g.31992.CDS.2551 or g.31992.CDS.697 or g.31992.CDS.493

5. Isocitrate:NADP+ Oxidoreductase (Decarboxylating) Ec:1.1.1.42
   Isocitrate + NADP+ <=> oxalatosuccinate(3-) + H+ + NADPH  (cytosol)
   Genes: g.31992.CDS.194

6. Oxalosuccinate:NADP+ Oxidoreductase (Decarboxylating) Ec:1.1.1.42
   oxalatosuccinate(3-) + H+ => 2-Oxoglutarate + CO2  (cytosol)
   Genes: g.31992.CDS.194

Genes: g.31992.CDS.194, g.31992.CDS.3149, g.31992.CDS.4501, g.31992.CDS.2551, g.31992.CDS.697, g.31992.CDS.493, g.31992.CDS.3913, g.31992.CDS.129, g.31992.CDS.1897, g.31992.CDS.4168, g.31992.CDS.4379, g.31992.CDS.354, g.31992.CDS.3760, g.31992.CDS.3137, g.31992.CDS.2795, g.31992.CDS.1744, g.31992.CDS.594, g.31992.CDS.2097, g.31992.CDS.288, g.31992.CDS.2760